A KEGG organism pathway
Organism: Xylella fastidiosa M23 (Prokaryotes > Bacteria > other Gammaproteobacteria > Xylella)
The steps and any description are KEGG's general ones. This genome's genes are matched to them by orthology.

## Genes
  XfasM23_1770: NUDIX hydrolase [K08311; EC 3.6.1.-]
  XfasM23_2088: ribonuclease, Rne/Rng family [K08300; EC 3.1.26.12]
  XfasM23_2156: DEAD/DEAH box helicase domain protein [K03732; EC 5.6.2.7]
  XfasM23_0568: Phosphopyruvate hydratase [K01689; EC 4.2.1.11]
  XfasM23_0183: Polyribonucleotide nucleotidyltransferase [K00962; EC 2.7.7.8]
  XfasM23_0145: DEAD/DEAH box helicase domain protein [K11927; EC 5.6.2.7]
  XfasM23_0868: ribonuclease R [K12573; EC 3.1.13.1]
  XfasM23_0191: DEAD/DEAH box helicase domain protein [K05592; EC 5.6.2.7]
  XfasM23_0649: ATP-dependent DNA helicase RecQ [K03654; EC 5.6.2.4]
  XfasM23_2158: transcription termination factor Rho [K03628]
  XfasM23_1455: chaperone protein DnaK [K04043]
  XfasM23_1623: chaperonin GroEL [K04077; EC 5.6.1.7]
  XfasM23_0058: RNA chaperone Hfq [K03666]
  XfasM23_2072: Polyphosphate kinase [K00937; EC 2.7.4.1]
  XfasM23_0171: poly(A) polymerase [K00970; EC 2.7.7.19]

This pathway is RNA degradation - Xylella fastidiosa M23.
KEGG pathway xfn03018
Class: Genetic Information Processing > Folding, sorting and degradation
